Path2Models BMID000000142000: Methane metabolism
Organism: Lactobacillus ruminis (strain ATCC 27782 / RF3)
22 reactions and 48 genes.
The model assigns no subsystems; reactions are grouped by the KEGG pathway of their KEGG reaction, so a group may be only a fragment of its pathway. Arrows are two-way because the pipeline did not curate directions.

1. D-fructose-1,6-bisphosphate D-glyceraldehyde-3-phosphate-lyase (glycerone-phosphate-forming) (MNXR2184_i), EC 4.1.2.13
   D-fructofuranose 1,6-bisphosphate(4-) <=> D-glyceraldehyde 3-phosphate + glycerone phosphate  (intracellular)
   Genes: fba [LRC_15160] or MetaCyc_GJVX_1591_MONOMER
   KEGG R01068, R01070

2. ATP:glycerone phosphotransferase (MNXR1537_i), EC 2.7.1.29
   H(+) + ADP + glycerone phosphate <=> ATP + glycerone  (intracellular)
   Genes: dhaQ [LRC_17760] or dhaK [LRC_17770] or dhaL [LRC_17780] or MetaCyc_GJVX_1847_MONOMER or MetaCyc_GJVX_1848_MONOMER
   KEGG R01011

3. ATP:D-fructose-6-phosphate 1-phosphotransferase (MNXR39694_i), EC 2.7.1.11
   H(+) + D-fructofuranose 1,6-bisphosphate(4-) + ADP <=> ATP + beta-D-fructofuranose 6-phosphate(2-)  (intracellular)
   Genes: pfkA [LRC_08160] or MetaCyc_GJVX_866_MONOMER
   KEGG R00756, R04779

4. D-Fructose-1,6-bisphosphate 1-phosphohydrolase (MNXR39683_i), EC 3.1.3.11
   H2O + D-fructofuranose 1,6-bisphosphate(4-) <=> beta-D-fructofuranose 6-phosphate(2-) + phosphate  (intracellular)
   Genes: pfkA [LRC_08160] or MetaCyc_GJVX_687_MONOMER
   KEGG R00762, R04780

5. 3-Phosphoserine:2-oxoglutarate aminotransferase (MNXR32268_i), EC 2.6.1.52
   2-oxoglutarate + O-phospho-L-serine <=> 3-phospho-hydroxypyruvate + L-glutamate  (intracellular)
   Genes: serC [LRC_18650] or MetaCyc_GJVX_1934_MONOMER
   KEGG R04173

6. 3-Phospho-D-glycerate:NAD+ 2-oxidoreductase (MNXR4184_i), EC 1.1.1.95
   H(+) + NADH(2-) + 3-phospho-hydroxypyruvate <=> 3-phospho-D-glycerate + NAD(+)  (intracellular)
   Genes: LRC_RS08925 [LRC_17250] or LRC_RS09565 [LRC_18640] or MetaCyc_GJVX_1933_MONOMER
   KEGG R01513

7. 2-Phospho-D-glycerate 2,3-phosphomutase (MNXR4195_i), EC 5.4.2.1, 5.4.2.4
   3-phospho-D-glycerate <=> 2-phospho-D-glycerate  (intracellular)
   Genes: LRC_RS01305 [LRC_02550] or LRC_RS02095 [LRC_03920] or LRC_RS06650 [LRC_12770] or LRC_RS07140 [LRC_13740] or LRC_RS09005 [LRC_17420] or LRC_RS09055 [LRC_17510] or LRC_RS09390 [LRC_18300] or LRC_RS10075 [LRC_19600] or LRC_RS10130 [LRC_19700] or MetaCyc_GJVX_257_MONOMER or MetaCyc_GJVX_418_MONOMER or MetaCyc_GJVX_905_MONOMER or MetaCyc_GJVX_1328_MONOMER or MetaCyc_GJVX_1425_MONOMER or MetaCyc_GJVX_1816_MONOMER or MetaCyc_GJVX_1825_MONOMER or MetaCyc_GJVX_1899_MONOMER or MetaCyc_GJVX_2032_MONOMER or MetaCyc_GJVX_2042_MONOMER
   KEGG R01518

8. 2-phospho-D-glycerate hydro-lyase (phosphoenolpyruvate-forming) (MNXR1898_i), EC 4.2.1.11
   H2O + phosphoenolpyruvate <=> 2-phospho-D-glycerate  (intracellular)
   Genes: eno [LRC_06440] or MetaCyc_GJVX_678_MONOMER
   KEGG R00658

9. ATP:(R)-glycerate 2-phosphotransferase (MNXR2757_i), EC 2.7.1.165, 2.7.1.31
   H(+) + 2-phospho-D-glycerate + ADP <=> D-glycerate + ATP  (intracellular)
   Genes: MetaCyc_GJVX_486_MONOMER
   KEGG R08572

10. Formate:NAD+ oxidoreductase (MNXR2200_i), EC 1.2.1.2
   formate + NAD(+) <=> NADH(2-) + CO(2)  (intracellular)
   KEGG R00519

11. pyruvate:ferredoxin 2-oxidoreductase (CoA-acetylating) (MNXR56605_i), EC 1.2.7.-, 1.2.7.1
   H(+) + CO(2) + reduced ferredoxin + acetyl-CoA(4-) <=> CoA + oxidized ferredoxin + pyruvate  (intracellular)
   Genes: pflB [LRC_00330]
   KEGG R01196

12. ATP:pyruvate,water phosphotransferase (MNXR4414_i), EC 2.7.9.2
   H2O + pyruvate + ATP <=> 2 H(+) + AMP + phosphoenolpyruvate + phosphate  (intracellular)
   Genes: pyk [LRC_08170]
   KEGG R00199

13. phosphate:oxaloacetate carboxy-lyase (adding phosphate;phosphoenolpyruvate-forming) (MNXR4381_i), EC 4.1.1.31
   H(+) + oxaloacetate + phosphate <=> CO(2) + H2O + phosphoenolpyruvate  (intracellular)
   Genes: LRC_RS04140 [LRC_07570]
   KEGG R00345

14. (S)-malate:NAD+ oxidoreductase (MNXR3464_i), EC 1.1.1.299, 1.1.1.37, 1.1.1.38
   H(+) + NADH(2-) + oxaloacetate <=> NAD(+) + (S)-malate  (intracellular)
   Genes: MetaCyc_GJVX_362_MONOMER
   KEGG R00342

15. (S)-Malate:CoA ligase (ADP-forming) (MNXR9750_i), EC 6.2.1.9
   CoA + ATP + (S)-malate <=> (S)-malyl-CoA + ADP + phosphate  (intracellular)
   KEGG R01256

16. (3S)-3-carboxy-3-hydroxypropanoyl-CoA glyoxylate-lyase (acetyl-CoA-forming) (MNXR7109_i), EC 4.1.3.24
   acetyl-CoA(4-) + glyoxylate <=> (S)-malyl-CoA  (intracellular)
   KEGG R00473

17. acetyl-CoA:phosphate acetyltransferase (MNXR4502_i), EC 2.3.1.8
   CoA + acetyl phosphate(2-) <=> acetyl-CoA(4-) + phosphate  (intracellular)
   Genes: pta [LRC_06550] or MetaCyc_GJVX_689_MONOMER
   KEGG R00230

18. ATP:acetate phosphotransferase (MNXR390_i), EC 2.7.2.1, 2.7.2.15
   acetyl phosphate(2-) + ADP <=> acetate + ATP  (intracellular)
   Genes: LRC_RS02210 [LRC_04140] or LRC_RS07405 [LRC_14290] or MetaCyc_GJVX_440_MONOMER or MetaCyc_GJVX_1481_MONOMER
   KEGG R00315

19. S-(hydroxymethyl)glutathione synthase (MNXR2064_i), EC 4.4.1.22
   formaldehyde + glutathione <=> S-(hydroxymethyl)glutathione(1-)  (intracellular)
   KEGG R06982

20. O-phospho-L-serine phosphohydrolase (MNXR4486_i), EC 3.1.3.2, 3.1.3.26, 3.1.3.3, 3.1.3.8
   H2O + O-phospho-L-serine <=> L-serine + phosphate  (intracellular)
   KEGG R00582

21. L-Serine:glyoxylate aminotransferase (MNXR5465_i), EC 2.6.1.45
   L-serine + glyoxylate <=> glycine + 3-hydroxypyruvate  (intracellular)
   Genes: MetaCyc_GJVX_1633_MONOMER
   KEGG R00588

22. 5,10-Methylenetetrahydrofolate:glycine hydroxymethyltransferase (MNXR2619_i), EC 2.1.2.1
   (6R)-5,10-methylenetetrahydrofolate + H2O + glycine <=> L-serine + (6S)-5,6,7,8-tetrahydrofolate  (intracellular)
   KEGG R00945

Genes: fba, MetaCyc_GJVX_1591_MONOMER, eno, MetaCyc_GJVX_678_MONOMER, LRC_RS01305, LRC_RS02095, LRC_RS06650, LRC_RS07140, LRC_RS09005, LRC_RS09055, LRC_RS09390, LRC_RS10075, LRC_RS10130, MetaCyc_GJVX_257_MONOMER, MetaCyc_GJVX_418_MONOMER, MetaCyc_GJVX_905_MONOMER, MetaCyc_GJVX_1328_MONOMER, MetaCyc_GJVX_1425_MONOMER, MetaCyc_GJVX_1816_MONOMER, MetaCyc_GJVX_1825_MONOMER, MetaCyc_GJVX_1899_MONOMER, MetaCyc_GJVX_2032_MONOMER, MetaCyc_GJVX_2042_MONOMER, pfkA, MetaCyc_GJVX_866_MONOMER, LRC_RS08925, LRC_RS09565, MetaCyc_GJVX_1933_MONOMER, serC, MetaCyc_GJVX_1934_MONOMER, pta, MetaCyc_GJVX_689_MONOMER, LRC_RS02210, LRC_RS07405, MetaCyc_GJVX_440_MONOMER, MetaCyc_GJVX_1481_MONOMER, dhaQ, dhaK, dhaL, MetaCyc_GJVX_1847_MONOMER, MetaCyc_GJVX_1848_MONOMER, pflB, LRC_RS04140, pyk, MetaCyc_GJVX_687_MONOMER, MetaCyc_GJVX_486_MONOMER, MetaCyc_GJVX_1633_MONOMER, MetaCyc_GJVX_362_MONOMER